One subsystem of HOT1A3_DRAM_genome_annotated_KO_2023_05_03_10_00_30_nogap_model_SEED_model (wosnat/HOT1A3-model), a genome-scale metabolic model of an organism or community that the file does not name: 4 reactions and 3 genes.
The model file names no subsystems; reactions are grouped by the subsystem or pathway that their identifiers have in BiGG, VMH, KEGG or MetaCyc, so a group may be only a fragment of its pathway.

1. Butanoyl-CoA:(acceptor) 2,3-oxidoreductase, EC 1.3.1.44, 1.3.8.1
   NADH + H+ + Crotonyl-CoA → NAD + Butyryl-CoA  (cytosol_0)
   Genes: ACZ81_RS16715

2. D-Lysine:2-oxocarboxylate aminotransferase, EC 2.6.1.21
   D-Lysine + 2-Oxo acid ⇌ H+ + 2-Oxo-6-aminocaproate + D-Amino acid  (cytosol_0)
   Genes: ACZ81_RS11185

3. 6-Amino-2-oxohexanoate cyclation
   2-Oxo-6-aminocaproate → H2O + H+ + delta1-Piperideine-2-carboxylate  (cytosol_0)
   Genes: unknown gene

4. Glutaryl-CoA:dihydrolipoamide S-succinyltransferase, EC 2.3.1.61
   Glutaryl-CoA + Dihydrolipoamide ⇌ CoA + H+ + S-Glutaryldihydrolipoamide-E  (cytosol_0)
   Genes: ACZ81_RS09800

Genes: ACZ81_RS16715, ACZ81_RS11185, ACZ81_RS09800

Subsystem: Lysine degradation